Lactobacillus crispatus strain VMC2 (Tjmoutinho/Lactobacillus): Pantothenate and CoA biosynthesis
Organism: Lactobacillus crispatus
9 reactions and 6 genes.
The model file names no subsystems; reactions are grouped by the subsystem or pathway that their identifiers have in BiGG, VMH, KEGG or MetaCyc, so a group may be only a fragment of its pathway.

reaction | equation | compartment | EC | gene rule | PMID
ATP:pantothenate 4'-phosphotransferase | ATP + PAN <=> ADP + H+ + 4-phosphopantothenate | cytosol | 2.7.1.33 | (47770__SBML_DOT#SBML_DOT__peg_._2023 or 47770__SBML_DOT#SBML_DOT__peg_._750) or (47770__SBML_DOT#SBML_DOT__peg_._2023 or 47770__SBML_DOT#SBML_DOT__peg_._750) | -
(R)-4'-Phosphopantothenate:L-cysteine ligase | CTP + L-Cysteine + 4-phosphopantothenate => PPi + CMP + 2 H+ + (R)-4'-Phosphopantothenoyl-L-cysteine | cytosol | 6.3.2.5 | 47770__SBML_DOT#SBML_DOT__peg_._2088 | -
ATP:pantothenate 4'-phosphotransferase | ATP + N-Pantothenoylcysteine <=> ADP + H+ + (R)-4'-Phosphopantothenoyl-L-cysteine | cytosol | 2.7.1.33 | 47770__SBML_DOT#SBML_DOT__peg_._2023 or 47770__SBML_DOT#SBML_DOT__peg_._750 | -
N-[(R)-4'-Phosphopantothenoyl]-L-cysteine carboxy-lyase | H+ + (R)-4'-Phosphopantothenoyl-L-cysteine => CO2 + Phosphopantetheine | cytosol | 4.1.1.36 | 47770__SBML_DOT#SBML_DOT__peg_._2088 and 47770__SBML_DOT#SBML_DOT__peg_._2088 | -
ATP:pantetheine-4'-phosphate adenylyltransferase | ATP + Phosphopantetheine <=> PPi + Dephospho-CoA | cytosol | 2.7.7.3 | 47770__SBML_DOT#SBML_DOT__peg_._2021 or 47770__SBML_DOT#SBML_DOT__peg_._2197 | -
ATP:dephospho-CoA 3'-phosphotransferase | ATP + Dephospho-CoA => ADP + CoA + H+ | cytosol | 2.7.1.24 | 47770__SBML_DOT#SBML_DOT__peg_._1855 | -
ATP:pantothenate 4'-phosphotransferase | ATP + Pantetheine <=> ADP + H+ + Phosphopantetheine | cytosol | 2.7.1.33, 2.7.1.34 | 47770__SBML_DOT#SBML_DOT__peg_._2023 or 47770__SBML_DOT#SBML_DOT__peg_._750 | -
(R)-4'-Phosphopantothenate:L-cysteine ligase | ATP + L-Cysteine + 4-phosphopantothenate => PPi + AMP + 2 H+ + (R)-4'-Phosphopantothenoyl-L-cysteine | cytosol | 6.3.2.5, 6.3.2.51 | 47770__SBML_DOT#SBML_DOT__peg_._2088 | -
CoA:apo-[acyl-carrier-protein] pantetheinephosphotransferase | CoA + apo-ACP => Adenosine 3-5-bisphosphate + ACP | cytosol | 2.7.8.-, 2.7.8.7 | - | -